A KEGG organism pathway
Organism: Streptococcus pyogenes MGAS1882 (serotype M59) (Prokaryotes > Bacteria > Bacilli > Streptococcus)
Genes are placed on KEGG's reference pathway by orthology. The organism may not use every step.
Only part of this genome's gene assignments is listed here.

## Genes
  rpoA (MGAS1882_0090): DNA-directed RNA polymerase subunit alpha [K03040; EC 2.7.7.6]
  rpoB (MGAS1882_0117): DNA-directed RNA polymerase subunit beta [K03043; EC 2.7.7.6]
  rpoC (MGAS1882_0118): DNA-directed RNA polymerase subunit beta' [K03046; EC 2.7.7.6]
  rpoE (MGAS1882_1516): DNA-directed RNA polymerase subunit delta [K03048]
  rpoZ (MGAS1882_1297): DNA-directed RNA polymerase subunit omega [K03060; EC 2.7.7.6]

Name of this pathway: RNA polymerase - Streptococcus pyogenes MGAS1882 (serotype M59)
KEGG pathway stx03020
Class: Genetic Information Processing > Transcription
